Glyoxylate and dicarboxylate metabolism in Streptococcus suis SC84
Subsystem of 568813.3 (emmamglass/PATHGENN), a genome-scale metabolic model of Streptococcus suis SC84. It holds 5 reactions and 8 genes.
The model file names no subsystems; reactions are grouped by the subsystem or pathway that their identifiers have in BiGG, VMH, KEGG or MetaCyc, so a group may be only a fragment of its pathway.
The model names genes by KEGG entries, such as hdl:HALDL1_14705. These are probably homologs, not this organism's own genes.

reaction | equation | compartment | EC | gene rule | PMID
Formyltetrahydrofolate Hydrolase | 10-Formyltetrahydrofolate + H2O <-> Tetrahydrofolate + Formate + H+ | cytosol | 3.5.1.10 | hdl:HALDL1_14705 | -
Aminomethyltransferase | NAD + Glycine + Tetrahydrofolate <-> NADH + CO2 + NH3 + 5-10-Methylenetetrahydrofolate | cytosol | 1.4.4.2, 1.8.1.4, 2.1.2.10 | ssb:SSUBM407_1707 | -
Phosphoglycolate Phosphatase, Glyoxysomal | 2-Phosphoglycolate + H2O -> Phosphate + Glycolate | cytosol | 3.1.3.18 | sage:EN72_04265 or str:Sterm_3061 or ssb:SSUBM407_1400 | -
2-Keto-4-Hydroxyglutaric Aldolase | 4-Hydroxy-2-oxoglutarate <-> Glyoxalate + Pyruvate | cytosol | 4.1.3.16, 4.1.3.42 | ssb:SSUBM407_0728 or ssb:SSUBM407_0782 | -
CAT | 2 H2O2 -> 2 H2O + O2 | cytosol | 1.11.1.21, 1.11.1.6 | rsa:RSal33209_0845 | -

Genes: hdl:HALDL1_14705, sage:EN72_04265, str:Sterm_3061, ssb:SSUBM407_1400, ssb:SSUBM407_0728, ssb:SSUBM407_0782, ssb:SSUBM407_1707, rsa:RSal33209_0845